Glycerolipid metabolism in Lacticaseibacillus paracasei subsp. paracasei Lpp219
Subsystem of Lactobacillus paracasei subsp. paracasei Lpp219 (Tjmoutinho/Lactobacillus), a genome-scale metabolic model of Lacticaseibacillus paracasei subsp. paracasei Lpp219. It holds 3 reactions and 6 genes.
The model file names no subsystems; reactions are grouped by the subsystem or pathway that their identifiers have in BiGG, VMH, KEGG or MetaCyc, so a group may be only a fragment of its pathway.

1. glycerol:NAD+ 2-oxidoreductase, EC 1.1.1.6
   NAD + Glycerol <=> NADH + H+ + Glycerone  (cytosol)
   Genes: 1256196_._3_._peg_._1190 or 1256196_._3_._peg_._1190

2. ATP:glycerol 3-phosphotransferase, EC 2.7.1.30
   ATP + Glycerol <=> ADP + H+ + Glycerol-3-phosphate  (cytosol)
   Genes: 1256196_._3_._peg_._1111 or 1256196_._3_._peg_._381

3. Glycerol:NAD+ oxidoreductase, EC 1.1.1.-, 1.1.1.1, 1.1.1.21
   NAD + Glycerol <=> NADH + H+ + D-Glyceraldehyde  (cytosol)
   Genes: 1256196_._3_._peg_._2671 or 1256196_._3_._peg_._606 or 1256196_._3_._peg_._607

Genes: 1256196_._3_._peg_._1190, 1256196_._3_._peg_._1111, 1256196_._3_._peg_._381, 1256196_._3_._peg_._2671, 1256196_._3_._peg_._606, 1256196_._3_._peg_._607